One subsystem of Path2Models BMID000000140412, a genome-scale metabolic model of Escherichia coli O7:K1 (strain IAI39 / ExPEC): 60 reactions and 88 genes.
The model assigns no subsystems; reactions are grouped by the KEGG pathway of their KEGG reaction, so a group may be only a fragment of its pathway. Arrows are two-way because the pipeline did not curate directions.

1. L-Glutamate:ammonia ligase (ADP-forming), EC 6.3.1.2
   H(+) + L-glutamine zwitterion + ADP + phosphate <=> NH4(+) + ATP + L-glutamate  (intracellular)
   Genes: ECIAI39_3131 or ECIAI39_1788 or MetaCyc_GJ8I_3246_MONOMER

2. L-Glutamate:NADP+ oxidoreductase (deaminating), EC 1.4.1.13, 1.4.1.2, 1.4.1.3, 1.4.1.4
   H2O + NADP(+) + L-glutamate <=> H(+) + NH4(+) + 2-oxoglutarate + NADPH  (intracellular)
   Genes: ECIAI39_1294 or ECIAI39_2219 or ECIAI39_3707 or ECIAI39_3708 or MetaCyc_GJ8I_1350_MONOMER or MetaCyc_GJ8I_3849_MONOMER or MetaCyc_GJ8I_3850_MONOMER

3. N2-Acetyl-L-ornithine:2-oxoglutarate aminotransferase, EC 2.6.1.11
   2-oxoglutarate + N(2)-acetyl-L-ornithine zwitterion <=> 2-acetamido-5-oxopentanoate + L-glutamate  (intracellular)
   Genes: ECIAI39_3843 or MetaCyc_GJ8I_3991_MONOMER

4. N-acetyl-L-glutamate-5-semialdehyde:NADP+ 5-oxidoreductase (phosphrylating), EC 1.2.1.38
   H(+) + N-acetyl-L-gamma-glutamyl phosphate(3-) + NADPH <=> 2-acetamido-5-oxopentanoate + NADP(+) + phosphate  (intracellular)
   Genes: ECIAI39_3031 or MetaCyc_GJ8I_3147_MONOMER

5. (S)-1-pyrroline-5-carboxylate:NADP+ oxidoreductase, EC 1.5.1.12
   2 H2O + (S)-1-pyrroline-5-carboxylate + NADP(+) <=> H(+) + NADPH + L-glutamate  (intracellular)
   Genes: ECIAI39_2141

6. L-Glutamine amidohydrolase, EC 1.4.1.13, 1.4.7.1, 3.5.1.2, 3.5.1.38, 4.3.3.6, 6.3.5.4, 6.3.5.5
   H2O + L-glutamine zwitterion <=> NH4(+) + L-glutamate  (intracellular)
   Genes: ECIAI39_1788 or ECIAI39_3131 or MetaCyc_GJ8I_1857_MONOMER or MetaCyc_GJ8I_36_MONOMER or MetaCyc_GJ8I_37_MONOMER or MetaCyc_GJ8I_655_MONOMER or MetaCyc_GJ8I_3849_MONOMER or MetaCyc_GJ8I_3850_MONOMER

7. (S)-1-pyrroline-5-carboxylate:NAD+ oxidoreductase, EC 1.5.1.-, 1.5.1.12
   2 H2O + (S)-1-pyrroline-5-carboxylate + NAD(+) <=> H(+) + NADH(2-) + L-glutamate  (intracellular)
   Genes: ECIAI39_2141 or MetaCyc_GJ8I_2212_MONOMER

8. acetyl-CoA:L-glutamate N-acetyltransferase, EC 2.1.4.1, 2.3.1.1
   H(+) + CoA + N-acetyl-L-glutamate(2-) <=> acetyl-CoA(4-) + L-glutamate  (intracellular)
   Genes: ECIAI39_3237 or MetaCyc_GJ8I_3363_MONOMER

9. acetyl-CoA:putrescine N-acetyltransferase, EC 2.3.1.57
   H(+) + N-acetylputrescinium + CoA <=> putrescine + acetyl-CoA(4-)  (intracellular)
   Genes: ECIAI39_1474 or MetaCyc_GJ8I_1534_MONOMER

10. S-adenosylmethioninamine:putrescine 3-aminopropyltransferase, EC 2.5.1.16
   H(+) + spermidine(3+) + 5'-S-methyl-5'-thioadenosine <=> putrescine + S-adenosylmethioninaminium  (intracellular)
   Genes: ECIAI39_0121 or MetaCyc_GJ8I_129_MONOMER

11. S-adenosyl-L-methionine carboxy-lyase [(5-deoxy-5-adenosyl)(3-aminopropyl)methylsulfonium-forming], EC 4.1.1.50
   H(+) + S-adenosyl-L-methionine <=> CO(2) + S-adenosylmethioninaminium  (intracellular)
   Genes: ECIAI39_0120 or MetaCyc_GJ8I_128_MONOMER

12. S-adenosylmethioninamine:spermidine 3-aminopropyltransferase, EC 2.5.1.16, 2.5.1.22
   H(+) + 5'-S-methyl-5'-thioadenosine + spermine(4+) <=> spermidine(3+) + S-adenosylmethioninaminium  (intracellular)
   Genes: ECIAI39_0121

13. ATP:carbamate phosphotransferase, EC 2.7.2.2
   2 H(+) + carbamoyl phosphate(2-) + ADP <=> CO(2) + NH4(+) + ATP  (intracellular)
   Genes: ECIAI39_0364 or ECIAI39_0484 or ECIAI39_3289 or ECIAI39_4724 or MetaCyc_GJ8I_374_MONOMER or MetaCyc_GJ8I_500_MONOMER or MetaCyc_GJ8I_3418_MONOMER or MetaCyc_GJ8I_4883_MONOMER

14. L-arginine carboxy-lyase (agmatine-forming), EC 4.1.1.19
   H(+) + L-argininium(1+) <=> CO(2) + agmatinium(2+)  (intracellular)
   Genes: ECIAI39_3358 or ECIAI39_4541 or MetaCyc_GJ8I_3488_MONOMER or MetaCyc_GJ8I_4703_MONOMER

15. Agmatine amidinohydrolase, EC 3.5.3.11
   H2O + agmatinium(2+) <=> urea + putrescine  (intracellular)
   Genes: ECIAI39_3356 or MetaCyc_GJ8I_3486_MONOMER

16. L-ornithine carboxy-lyase (putrescine-forming), EC 4.1.1.17
   H(+) + L-ornithinium(1+) <=> putrescine + CO(2)  (intracellular)
   Genes: ECIAI39_0651 or ECIAI39_3389 or MetaCyc_GJ8I_675_MONOMER or MetaCyc_GJ8I_3519_MONOMER

17. N2-succinyl-L-arginine iminohydrolase (decarboxylating), EC 2.6.1.69, 3.5.3.23
   2 H(+) + N(2)-(3-carboxylatopropionyl)-L-arginine(1-) + 2 H2O <=> N(2)-succinyl-L-ornithinate(1-) + CO(2) + 2 NH4(+)  (intracellular)
   Genes: ECIAI39_1309 or MetaCyc_GJ8I_1365_MONOMER

18. Carbon-dioxide:ammonia ligase (ADP-forming,carbamate-phosphorylating), EC 6.3.4.16
   3 H(+) + carbamoyl phosphate(2-) + 2 ADP + phosphate <=> CO(2) + NH4(+) + H2O + 2 ATP  (intracellular)
   Genes: ECIAI39_0364 or ECIAI39_0484 or ECIAI39_3289 or ECIAI39_4724

19. R07415, EC 1.4.3.-
   gamma-L-glutamylputrescinium(1+) + H2O + dioxygen <=> gamma-glutamyl-gamma-aminobutyraldehyde + NH4(+) + hydrogen peroxide  (intracellular)
   Genes: ECIAI39_1652

20. R07417, EC 1.2.1.-
   H(+) + H(+) + NADH(2-) + 4-(L-gamma-glutamylamino)butanoate <=> gamma-glutamyl-gamma-aminobutyraldehyde + H2O + NAD(+)  (intracellular)
   Genes: ECIAI39_1651

21. R07418, EC 1.2.1.-
   2 H(+) + 4-(L-gamma-glutamylamino)butanoate + NADPH <=> gamma-glutamyl-gamma-aminobutyraldehyde + H2O + NADP(+)  (intracellular)
   Genes: ECIAI39_1651

22. L-Proline:NADP+ 5-oxidoreductase, EC 1.5.1.2
   2 H(+) + (S)-1-pyrroline-5-carboxylate + NADPH <=> L-proline + NADP(+)  (intracellular)
   Genes: ECIAI39_0295 or ECIAI39_2141 or MetaCyc_GJ8I_305_MONOMER

23. trans-4-Hydroxy-L-proline:NADP+ 5-oxidoreductase, EC 1.5.1.12, 1.5.1.2
   H(+) + H(+) + NADPH + 1-pyrroline-3-hydroxy-5-carboxylate <=> NADP(+) + trans-4-hydroxy-L-proline zwitterion  (intracellular)
   Genes: ECIAI39_0295

24. trans-4-Hydroxy-L-proline:NAD+ 5-oxidoreductase, EC 1.5.1.12, 1.5.1.2
   H(+) + H(+) + NADH(2-) + 1-pyrroline-3-hydroxy-5-carboxylate <=> NAD(+) + trans-4-hydroxy-L-proline zwitterion  (intracellular)
   Genes: ECIAI39_0295

25. trans-4-Hydroxy-L-proline:(acceptor) oxidoreductase, EC 1.5.-.-, 1.5.1.12, 1.5.99.8
   H(+) + FADH2 + 1-pyrroline-3-hydroxy-5-carboxylate <=> trans-4-hydroxy-L-proline zwitterion + FAD  (intracellular)
   Genes: ECIAI39_0295

26. L-Proline:NAD+ 5-oxidoreductase, EC 1.5.1.2, 1.5.99.8
   H(+) + H(+) + NADH(2-) + (S)-1-pyrroline-5-carboxylate <=> L-proline + NAD(+)  (intracellular)
   Genes: ECIAI39_0295 or ECIAI39_2141

27. L-1-Pyrroline-3-hydroxy-5-carboxylate:NAD+ oxidoreductase, EC 1.5.1.-, 1.5.1.12
   2 H2O + NAD(+) + 1-pyrroline-3-hydroxy-5-carboxylate <=> H(+) + NADH(2-) + 4-hydroxy-L-glutamate(1-)  (intracellular)
   Genes: ECIAI39_2141

28. L-1-Pyrroline-3-hydroxy-5-carboxylate:NADP+ oxidoreductase, EC 1.5.1.12
   2 H2O + NADP(+) + 1-pyrroline-3-hydroxy-5-carboxylate <=> H(+) + 4-hydroxy-L-glutamate(1-) + NADPH  (intracellular)
   Genes: ECIAI39_2141

29. L-erythro-4-Hydroxyglutamate:NAD+ oxidoreductase, EC 1.5.1.12, 1.5.99.8
   H2O + L-4-hydroxyglutamate semialdehyde + NAD(+) <=> 2 H(+) + NADH(2-) + 4-hydroxy-L-glutamate(1-)  (intracellular)
   Genes: ECIAI39_2141

30. L-erythro-4-hydroxyglutamate:2-oxoglutarate aminotransferase, EC 2.6.1.1, 2.6.1.23
   2-oxoglutarate + 4-hydroxy-L-glutamate(1-) <=> L-glutamate + D-4-hydroxy-2-oxoglutarate  (intracellular)
   Genes: ECIAI39_2219

31. D-4-Hydroxy-2-oxoglutarate glyoxylate-lyase, EC 4.1.1.3, 4.1.2.14, 4.1.3.16
   pyruvate + glyoxylate <=> D-4-hydroxy-2-oxoglutarate  (intracellular)
   Genes: ECIAI39_1200

32. D-Aspartate:2-oxoglutarate aminotransferase, EC 2.6.1.21
   4-hydroxy-L-glutamate(1-) + oxaloacetate <=> D-4-hydroxy-2-oxoglutarate + D-aspartate(1-)  (intracellular)
   Genes: ECIAI39_2219

33. N2-succinyl-L-ornithine:2-oxoglutarate 5-aminotransferase, EC 2.6.1.81
   N(2)-succinyl-L-ornithinate(1-) + 2-oxoglutarate <=> N-succinyl-L-glutamic 5-semialdehyde(2-) + L-glutamate  (intracellular)
   Genes: ECIAI39_1306 or MetaCyc_GJ8I_1362_MONOMER

34. N-succinyl-L-glutamate amidohydrolase, EC 3.5.1.96
   succinate(2-) + L-glutamate <=> N-(3-carboxylatopropanoyl)-L-glutamate(3-) + H2O  (intracellular)
   Genes: ECIAI39_1310 or MetaCyc_GJ8I_1366_MONOMER

35. N-succinyl-L-glutamate 5-semialdehyde:NAD+ oxidoreductase, EC 1.2.1.71
   2 H(+) + NADH(2-) + N-(3-carboxylatopropanoyl)-L-glutamate(3-) <=> N-succinyl-L-glutamic 5-semialdehyde(2-) + H2O + NAD(+)  (intracellular)
   Genes: ECIAI39_1308 or MetaCyc_GJ8I_1364_MONOMER

36. L-Glutamate 5-semialdehyde:NAD+ oxidoreductase, EC 1.5.1.12
   H2O + L-glutamic 5-semialdehyde zwitterion + NAD(+) <=> 2 H(+) + NADH(2-) + L-glutamate  (intracellular)
   Genes: ECIAI39_2141

37. ATP:L-glutamate 5-phosphotransferase, EC 2.7.2.11
   ATP + L-glutamate <=> L-gamma-glutamyl phosphate(2-) + ADP  (intracellular)
   Genes: ECIAI39_0409 or MetaCyc_GJ8I_418_MONOMER

38. L-glutamate-5-semialdehyde:NADP+ 5-oxidoreductase (phosphorylating), EC 1.2.1.41
   H(+) + L-gamma-glutamyl phosphate(2-) + NADPH <=> L-glutamic 5-semialdehyde zwitterion + NADP(+) + phosphate  (intracellular)
   Genes: ECIAI39_0408 or MetaCyc_GJ8I_417_MONOMER

39. R03314
   H(+) + H2O + (S)-1-pyrroline-5-carboxylate <=> L-glutamic 5-semialdehyde zwitterion  (intracellular)

40. L-Arginine,NADPH:oxygen oxidoreductase (nitric-oxide-forming), EC 1.14.13.165, 1.14.13.39
   4 H2O + 2 L-citrulline zwitterion + 2 nitric oxide + 3 NADP(+) <=> H(+) + 4 dioxygen + 3 NADPH + 2 L-argininium(1+)  (intracellular)
   Genes: ECIAI39_4725

41. 2-(Nomega-L-arginino)succinate arginine-lyase (fumarate-forming), EC 4.3.2.1
   L-argininium(1+) + fumarate(2-) <=> (N(omega)-L-arginino)succinate(1-)  (intracellular)
   Genes: ECIAI39_3029 or MetaCyc_GJ8I_3145_MONOMER

42. L-Citrulline:L-aspartate ligase (AMP-forming), EC 6.3.4.5
   H(+) + diphosphate(3-) + AMP + (N(omega)-L-arginino)succinate(1-) <=> L-citrulline zwitterion + ATP + L-aspartate(1-)  (intracellular)
   Genes: ECIAI39_3668 or MetaCyc_GJ8I_3808_MONOMER

43. Carbamoyl-phosphate:L-ornithine carbamoyltransferase, EC 2.1.3.3
   H(+) + L-citrulline zwitterion + phosphate <=> L-ornithinium(1+) + carbamoyl phosphate(2-)  (intracellular)
   Genes: ECIAI39_4723 or ECIAI39_4727 or MetaCyc_GJ8I_3414_MONOMER or MetaCyc_GJ8I_4882_MONOMER or MetaCyc_GJ8I_4886_MONOMER

44. N2-Acetyl-L-ornithine amidohydrolase, EC 3.5.1.14, 3.5.1.16
   H2O + N(2)-acetyl-L-ornithine zwitterion <=> L-ornithinium(1+) + acetate  (intracellular)
   Genes: ECIAI39_3032 or MetaCyc_GJ8I_3148_MONOMER

45. N2-Acetyl-L-ornithine:L-glutamate N-acetyltransferase, EC 2.3.1.35
   L-ornithinium(1+) + N-acetyl-L-glutamate(2-) <=> N(2)-acetyl-L-ornithine zwitterion + L-glutamate  (intracellular)
   Genes: ECIAI39_3032

46. glutamate putrescine ligase, EC 6.3.1.11
   H(+) + gamma-L-glutamylputrescinium(1+) + ADP + phosphate <=> putrescine + ATP + L-glutamate  (intracellular)
   Genes: ECIAI39_1648

47. 4-(Glutamylamino)butanoate amidohydrolase, EC 3.5.1.94
   4-(L-gamma-glutamylamino)butanoate + H2O <=> 4-aminobutanoate + L-glutamate  (intracellular)
   Genes: ECIAI39_1649 or MetaCyc_GJ8I_1716_MONOMER

48. 4-aminobutanal:NAD+ 1-oxidoreductase, EC 1.2.1.-, 1.2.1.19, 1.2.1.3
   H2O + 4-ammoniobutanal + NAD(+) <=> 2 H(+) + NADH(2-) + 4-aminobutanoate  (intracellular)
   Genes: MetaCyc_GJ8I_384_MONOMER

49. L-glutamate:NAD+ oxidoreductase (deaminating), EC 1.4.1.2, 1.4.1.3, 1.4.1.4
   H2O + NAD(+) + L-glutamate <=> H(+) + NADH(2-) + NH4(+) + 2-oxoglutarate  (intracellular)
   Genes: ECIAI39_1294 or ECIAI39_2219 or ECIAI39_3707 or ECIAI39_3708

50. putrescine:2-oxoglutarate aminotransferase, EC 2.6.1.29, 2.6.1.82
   putrescine + 2-oxoglutarate <=> 4-ammoniobutanal + L-glutamate  (intracellular)
   Genes: ECIAI39_3571

51. N4-Acetylaminobutanal:NAD+ oxidoreductase, EC 1.2.1.3
   2 H(+) + NADH(2-) + 4-acetamidobutanoate <=> 4-acetamidobutanal + H2O + NAD(+)  (intracellular)
   Genes: MetaCyc_GJ8I_1718_MONOMER

52. L-Arginine iminohydrolase, EC 3.5.3.15, 3.5.3.6
   H2O + L-argininium(1+) <=> NH4(+) + L-citrulline zwitterion  (intracellular)
   Genes: ECIAI39_4725 or MetaCyc_GJ8I_4884_MONOMER

53. N-acetyl-L-citrulline amidohydrolase, EC 3.5.1.16, 3.5.1.-
   H2O + N-acetyl-L-citrullinate <=> L-citrulline zwitterion + acetate  (intracellular)
   Genes: ECIAI39_3032 or MetaCyc_GJ8I_3148_MONOMER

54. N-Acetylputrescine acetylhydrolase, EC 3.5.1.62
   putrescine + acetate <=> N-acetylputrescinium + H2O  (intracellular)
   Genes: ECIAI39_1474

55. Creatinine iminohydrolase, EC 3.5.4.1, 3.5.4.21
   H(+) + creatinine + H2O <=> NH4(+) + N-methylhydantoin  (intracellular)
   Genes: ECIAI39_0343

56. 4-Guanidinobutanamide amidohydrolase, EC 3.5.1.4
   H2O + 4-guanidiniumylbutanamide(1+) <=> 4-guanidinobutanoic acid zwitterion + NH4(+)  (intracellular)
   Genes: MetaCyc_GJ8I_617_MONOMER or MetaCyc_GJ8I_4810_MONOMER

57. succinyl-CoA:L-arginine N2-succinyltransferase, EC 2.3.1.109
   H(+) + CoA + N(2)-(3-carboxylatopropionyl)-L-arginine(1-) <=> L-argininium(1+) + succinyl-CoA(5-)  (intracellular)
   Genes: ECIAI39_1307

58. L-proline:(acceptor) oxidoreductase, EC 1.5.99.8
   H(+) + AH2 + (S)-1-pyrroline-5-carboxylate <=> L-proline + an oxidized electron acceptor  (intracellular)
   Genes: ECIAI39_2141 or ECIAI39_0295 or MetaCyc_GJ8I_2212_MONOMER

59. proline racemase, EC 5.1.1.4
   D-proline zwitterion <=> L-proline  (intracellular)

60. ATP:N-acetyl-L-glutamate 5-phosphotransferase, EC 2.7.2.8
   ATP + N-acetyl-L-glutamate(2-) <=> N-acetyl-L-gamma-glutamyl phosphate(3-) + ADP  (intracellular)
   Genes: ECIAI39_3030 or MetaCyc_GJ8I_3146_MONOMER

Genes: ECIAI39_0364, ECIAI39_0484, ECIAI39_3289, ECIAI39_4724, MetaCyc_GJ8I_374_MONOMER, MetaCyc_GJ8I_500_MONOMER, MetaCyc_GJ8I_3418_MONOMER, MetaCyc_GJ8I_4883_MONOMER, ECIAI39_3668, MetaCyc_GJ8I_3808_MONOMER, ECIAI39_3029, MetaCyc_GJ8I_3145_MONOMER, ECIAI39_1294, ECIAI39_2219, ECIAI39_3707, ECIAI39_3708, MetaCyc_GJ8I_1350_MONOMER, MetaCyc_GJ8I_3849_MONOMER, MetaCyc_GJ8I_3850_MONOMER, ECIAI39_3131, ECIAI39_1788, MetaCyc_GJ8I_3246_MONOMER, MetaCyc_GJ8I_1857_MONOMER, MetaCyc_GJ8I_36_MONOMER, MetaCyc_GJ8I_37_MONOMER, MetaCyc_GJ8I_655_MONOMER, ECIAI39_2141, MetaCyc_GJ8I_2212_MONOMER, ECIAI39_0121, MetaCyc_GJ8I_129_MONOMER, ECIAI39_0120, MetaCyc_GJ8I_128_MONOMER, ECIAI39_4723, ECIAI39_4727, MetaCyc_GJ8I_3414_MONOMER, MetaCyc_GJ8I_4882_MONOMER, MetaCyc_GJ8I_4886_MONOMER, ECIAI39_3237, MetaCyc_GJ8I_3363_MONOMER, ECIAI39_3030, MetaCyc_GJ8I_3146_MONOMER, ECIAI39_3031, MetaCyc_GJ8I_3147_MONOMER, ECIAI39_3843, MetaCyc_GJ8I_3991_MONOMER, ECIAI39_3032, MetaCyc_GJ8I_3148_MONOMER, ECIAI39_0295, MetaCyc_GJ8I_305_MONOMER, ECIAI39_1200, ECIAI39_3358, ECIAI39_4541, MetaCyc_GJ8I_3488_MONOMER, MetaCyc_GJ8I_4703_MONOMER, ECIAI39_3356, MetaCyc_GJ8I_3486_MONOMER, ECIAI39_1307, ECIAI39_1309, MetaCyc_GJ8I_1365_MONOMER, ECIAI39_1306, MetaCyc_GJ8I_1362_MONOMER, ECIAI39_1308, MetaCyc_GJ8I_1364_MONOMER, ECIAI39_1310, MetaCyc_GJ8I_1366_MONOMER, ECIAI39_0651, ECIAI39_3389, MetaCyc_GJ8I_675_MONOMER, MetaCyc_GJ8I_3519_MONOMER, ECIAI39_0409, MetaCyc_GJ8I_418_MONOMER, ECIAI39_0408, MetaCyc_GJ8I_417_MONOMER, ECIAI39_1648, ECIAI39_1652, ECIAI39_1651, ECIAI39_1649, MetaCyc_GJ8I_1716_MONOMER, ECIAI39_3571, ECIAI39_1474, MetaCyc_GJ8I_1534_MONOMER, ECIAI39_4725, MetaCyc_GJ8I_4884_MONOMER, ECIAI39_0343, MetaCyc_GJ8I_617_MONOMER, MetaCyc_GJ8I_4810_MONOMER, MetaCyc_GJ8I_384_MONOMER, MetaCyc_GJ8I_1718_MONOMER

Subsystem: Arginine and proline metabolism